One subsystem of AGORA2 Prevotella intermedia ATCC 25611, a genome-scale metabolic model of Prevotella intermedia ATCC 25611, version 2.01: 25 reactions and 17 genes.
Reactions are grouped by the subsystem they have in other AGORA2 strains.

1. 4-amino-4-deoxychorismate synthase, EC 2.6.1.85
   chorismate + L-glutamine → 4-amino-4-deoxychorismate + L-glutamate  (cytoplasm)
   Genes: g.207239.CDS.905 or g.207239.CDS.905 or g.207239.CDS.920
   MetaNetX MNXR30623

2. 4-aminobenzoate synthase, EC 4.1.3.38
   4-amino-4-deoxychorismate → 4-Aminobenzoate + proton + Pyruvate  (cytoplasm)
   Genes: g.207239.CDS.911
   MetaNetX MNXR467

3. dihydropteroate synthase, EC 2.5.1.15
   2-Amino-4-hydroxy-6-hydroxymethyl-7,8-dihydropteridine + 4-Aminobenzoate → Dihydropteroate + Water  (cytoplasm)
   Genes: g.207239.CDS.1873
   MetaNetX MNXR1587

4. dihydrofolate synthase, EC 6.3.2.12
   ATP + Dihydropteroate + L-glutamate → ADP + 7,8-Dihydrofolate + proton + hydrogenphosphate  (cytoplasm)
   Genes: g.207239.CDS.738 and g.207239.CDS.738
   MetaNetX MNXR32670

5. dihydrofolate reductase, EC 1.5.1.3
   7,8-Dihydrofolate + Nicotinamide adenine dinucleotide phosphate ⇌ Folate + Nicotinamide adenine dinucleotide phosphate - reduced  (cytoplasm)
   Genes: g.207239.CDS.749
   MetaNetX MNXR2269

6. Dihydrofolate Reductase, EC 1.5.1.3
   7,8-Dihydrofolate + proton + Nicotinamide adenine dinucleotide phosphate - reduced ⇌ Nicotinamide adenine dinucleotide phosphate + 5,6,7,8-Tetrahydrofolate  (cytoplasm)
   Genes: g.207239.CDS.749
   Rhea 15012; KEGG R00939; MetaNetX MNXR97401

7. TetrahydrofolateL-glutamate gamma-ligase (ADP-forming), EC 6.3.2.17
   ATP + L-glutamate + 5,6,7,8-Tetrahydrofolate → ADP + proton + hydrogenphosphate + Tetrahydrofolyl-[Glu](2)  (cytoplasm)
   Genes: g.207239.CDS.738 and g.207239.CDS.738
   MetaNetX MNXR82872

8. Formate-Tetrahydrofolate Ligase, EC 6.3.2.17
   ATP + Formate + 5,6,7,8-Tetrahydrofolate → 10-Formyltetrahydrofolate + ADP + hydrogenphosphate  (cytoplasm)
   Genes: g.207239.CDS.367
   MetaNetX MNXR2319

9. Folylpolyglutamate Synthetase (10Fthf), EC 6.3.2.17
   10-Formyltetrahydrofolate + ATP + 4 L-glutamate → 10-formyltetrahydrofolate-[Glu](5) + ADP + 3 Water + proton + hydrogenphosphate  (cytoplasm)
   Genes: g.207239.CDS.738 and g.207239.CDS.738
   MetaNetX MNXR81305

10. Methenyltetrahydrofolate Cyclohydrolase, EC 3.5.4.9
   Water + 5,10-Methenyltetrahydrofolate ⇌ 10-Formyltetrahydrofolate + proton  (cytoplasm)
   Genes: g.207239.CDS.367 or (g.207239.CDS.325 and g.207239.CDS.325)
   Rhea 23703; KEGG R01655; MetaNetX MNXR101748

11. Glutamate formiminotransferase (EC 2.1.2.5) @ Glutamate formyltransferase
   5-Formiminotetrahydrofolate + L-glutamate ⇌ N-Formimidoyl-L-glutamate + proton + 5,6,7,8-Tetrahydrofolate  (cytoplasm)
   Genes: g.207239.CDS.536 or g.207239.CDS.312
   MetaNetX MNXR32839

12. Glycine Cleavage System, EC 2.1.2.10
   Glycine + Nicotinamide adenine dinucleotide + 5,6,7,8-Tetrahydrofolate → Carbon dioxide + 5,10-Methylenetetrahydrofolate + Nicotinamide adenine dinucleotide - reduced + Ammonium  (cytoplasm)
   Genes: g.207239.CDS.558
   MetaNetX MNXR83036

13. methylenetetrahydrofolate reductase NADPH2, EC 1.5.1.20
   5-Methyltetrahydrofolate + Nicotinamide adenine dinucleotide phosphate ⇌ 2 proton + 5,10-Methylenetetrahydrofolate + Nicotinamide adenine dinucleotide phosphate - reduced  (cytoplasm)
   MetaNetX MNXR3645

14. Methylenetetrahydrofolate Dehydrogenase (NADP), EC 1.5.1.5
   5,10-Methylenetetrahydrofolate + Nicotinamide adenine dinucleotide phosphate ⇌ 5,10-Methenyltetrahydrofolate + Nicotinamide adenine dinucleotide phosphate - reduced  (cytoplasm)
   Genes: g.207239.CDS.325 and g.207239.CDS.325
   Rhea 22815; KEGG R01220; MetaNetX MNXR101749

15. aminomethyltransferase
   5-formyltetrahydrofolate(2-) + proton ⇌ Water + 5,10-Methenyltetrahydrofolate  (cytoplasm)
   Genes: g.207239.CDS.558
   MetaNetX MNXR2272

16. dihydropteroate synthase, EC 2.5.1.15
   2-Amino-4-hydroxy-6-hydroxymethyl-7,8-dihydropteridine diphosphate + 4-Aminobenzoate → Dihydropteroate + Diphosphate  (cytoplasm)
   Genes: g.207239.CDS.1873
   MetaNetX MNXR69004

17. alkaline phosphatase (Dihydroneopterin), EC 3.1.3.1
   7,8-dihydroneopterin 3-triphosphate(4-) + 3 Water → Dihydroneopterin + 2 proton + 3 hydrogenphosphate  (cytoplasm)
   Genes: g.207239.CDS.1210
   MetaNetX MNXR603

18. dihydroneopterin aldolase, EC 4.1.2.25
   Dihydroneopterin → 2-Amino-4-hydroxy-6-hydroxymethyl-7,8-dihydropteridine + glycolaldehyde  (cytoplasm)
   Genes: g.207239.CDS.343
   MetaNetX MNXR1567

19. 2-amino-4-hydroxy-6-hydroxymethyldihydropteridine diphosphokinase, EC 2.7.6.3
   2-Amino-4-hydroxy-6-hydroxymethyl-7,8-dihydropteridine + ATP → 2-Amino-4-hydroxy-6-hydroxymethyl-7,8-dihydropteridine diphosphate + AMP + proton  (cytoplasm)
   Genes: g.207239.CDS.381
   MetaNetX MNXR55638

20. Meso-diaminopimelate D-dehydrogenase, EC 1.4.1.16
   meso-2,6-Diaminoheptanedioate + Water + Nicotinamide adenine dinucleotide phosphate ⇌ proton + L-2-Amino-6-oxopimelate + Nicotinamide adenine dinucleotide phosphate - reduced + Ammonium  (cytoplasm)
   Genes: g.207239.CDS.1414
   MetaNetX MNXR93769

21. 5-Formethyltetrahydrofolate Cyclo-Ligase, EC 6.3.3.2
   5-formyltetrahydrofolate(2-) + ATP → ADP + 5,10-Methenyltetrahydrofolate + hydrogenphosphate  (cytoplasm)
   Genes: g.207239.CDS.885
   Rhea 10491; KEGG R02301; MetaNetX MNXR99668

22. GTP 7, 8-8, 9-Dihydrolase, EC 3.5.4.16
   GTP + Water → Formamidopyrimidine nucleoside triphosphate  (cytoplasm)
   Genes: g.207239.CDS.850
   MetaNetX MNXR2834

23. Formamidopyrimidine Nucleoside Triphosphate 7, 8-8, 9-Dihydrolase, EC 3.5.4.16
   Formamidopyrimidine nucleoside triphosphate + Water → 2,5-Diaminopyrimidine nucleoside triphosphate + Formate + proton  (cytoplasm)
   Genes: g.207239.CDS.850
   MetaNetX MNXR85297

24. GTP 7, 8-8, 9-Dihydrolase, EC 3.5.4.16
   2,5-Diaminopyrimidine nucleoside triphosphate → 2,5-Diamino-6-(5-triphosphoryl-3,4-trihydroxy-2-oxopentyl)- amino-4-oxopyrimidine  (cytoplasm)
   Genes: g.207239.CDS.850
   MetaNetX MNXR74388

25. 2-Amino-4-Hydroxy-6- (Erythro-1, 2, 3-Trihydroxypropyl) Dihydropteridine Triphosphate 7, 8-8, 9-Dihydrolase, EC 3.5.4.16
   7,8-dihydroneopterin 3-triphosphate(4-) + Water → 2,5-Diamino-6-(5-triphosphoryl-3,4-trihydroxy-2-oxopentyl)- amino-4-oxopyrimidine  (cytoplasm)
   Genes: g.207239.CDS.850
   MetaNetX MNXR74304

Subsystem: Folate metabolism